A KEGG organism pathway
Organism: Acinetobacter baumannii ZW85-1 (Prokaryotes > Bacteria > other Gammaproteobacteria > Acinetobacter)
Projected from a reference pathway through KEGG orthologs, so not all of it need apply to this organism.

Interactions and regulation (reference wiring, genes placed by orthology)
  Orthophosphate is linked to P795_0520 [phoR] (relation type not given).
  P795_0520 [phoR] activates P795_0525 [phoB] by phosphorylation.
  Potassium cation is linked to P795_1270 [envZ] (relation type not given).
  P795_1270 [envZ] activates P795_1275 [ompR] by phosphorylation.
  P795_13955 [rstB] activates P795_13960 [rstA] by phosphorylation.
  P795_11615 [csrA] induces expression of P795_14545 [barA].
  P795_14545 [barA] activates P795_16065 [uvrY] by phosphorylation.
  P795_2740 [baeS] activates P795_2745 [baeR] by phosphorylation.
  L-Noradrenaline/L-Adrenaline activates P795_3390 [qseC].
  P795_3390 [qseC] activates P795_3385 [qseB] by phosphorylation.
  Potassium cation activates P795_6265 [kdpD].
  P795_6265 [kdpD] activates P795_6270 [kdpE] by phosphorylation.
  P795_6270 [kdpE] induces expression of P795_6250 [kdpA], P795_6255 [kdpB] and P795_6260 [kdpC].
  Nitrogen is linked to P795_6975 [glnL] (relation type not given).
  P795_6975 [glnL] activates P795_6970 [glnG] by phosphorylation.
  P795_6970 [glnG] induces expression of P795_5155 [glnA].
  P795_16070 [pilS] activates the complex of P795_16075 [pilR] + P795_14300 [rpoN] by phosphorylation.
  The complex of P795_16075 [pilR] + P795_14300 [rpoN] induces expression of P795_1500 [pilA].
  L-Noradrenaline/L-Adrenaline is linked to P795_3390 [qseC] (relation type not given).
  The complex of P795_3095 [pilJ] + P795_3090 [pilI] activates P795_3080 [pilG] and P795_3085 [pilH] by phosphorylation.
  P795_15950 [algZ] activates P795_15945 [algR] by phosphorylation.

Genes
  P795_0520: Signal transduction histidine kinase [K07636; EC 2.7.13.3]
  P795_0525: response regulator [K07657]
  P795_3750: alkaline phosphatase D precursor [K01113; EC 3.1.3.1]
  P795_4715: hypothetical protein [K02040]
  P795_1270: two-component system sensory histidine kinase [K07638; EC 2.7.13.3]
  P795_1275: osmolarity response regulator [K07659]
  P795_13955: hypothetical protein [K07639; EC 2.7.13.3]
  P795_13960: phosphate regulon transcriptional regulatory protein PhoB [K07661]
  P795_4335: serine protease [K04771; EC 3.4.21.107]
  P795_2740: kinase sensor component of a two component signal transduction system [K07642; EC 2.7.13.3]
  P795_2745: hypothetical protein [K07664]
  P795_3390: Signal transduction histidine kinase [K07645; EC 2.7.13.3]
  P795_3385: two-component system DNA-binding response regulator [K07666]
  P795_6265: hypothetical protein [K07646; EC 2.7.13.3]
  P795_6270: response regulator [K07667]
  P795_6250: hypothetical protein [K01546]
  P795_6255: hypothetical protein [K01547; EC 7.2.2.6]
  P795_6260: K+-transporting ATPase, C subunit [K01548]
  P795_0005: Chromosomal replication initiator protein DnaA [K02313]
  P795_12805: outer membrane receptor FepA [K19611]
  P795_16465: malate dehydrogenase [K00027; EC 1.1.1.38]
  P795_15950: signal transduction protein [K08082; EC 2.7.13.3]
  P795_15945: hypothetical protein [K08083]
  P795_14545: GacS-like sensor kinase protein [K07678; EC 2.7.13.3]
  P795_16065: response regulator [K07689]
  P795_11615: carbon storage regulator [K03563]
  P795_5860: CsuA/B [K27078]
  P795_5870: putative type 1 pili subunit CsuA/B protein [K27078]
  P795_5885: putative secreted protein [K27078]
  P795_6495: hypothetical protein [K27078]
  P795_6510: putative biofilm synthesis domain protein [K27078]
  P795_5875: CsuC [K07346]
  P795_6500: CsuC protein [K07346]
  P795_5880: protein CsuD [K07347]
  P795_6505: fimbrial usher protein [K07347]
  P795_8320: outer membrane usher protein precursor [K07347]
  P795_9655: PapC [K07347]
  P795_9850: uridylyltransferase [K00990; EC 2.7.7.59]
  P795_6975: signal transduction histidine kinase [K07708; EC 2.7.13.3]
  P795_6970: response regulator [K07712]
  P795_5155: glutamine synthetase [K01915; EC 6.3.1.2]
  P795_8565: Short chain fatty acids transporter [K02106]
  P795_2890: putative thiolase [K00626; EC 2.3.1.9]
  P795_2935: putative acetyl-CoA acetyltransferase (acetoacetyl-CoA thiolase) [K00626; EC 2.3.1.9]
  P795_6685: acetyl-CoA C-acyltransferase FadI [K00626; EC 2.3.1.9]
  P795_8570: Acetyl-CoA acetyltransferase(Acetoacetyl-CoA thiolase) [K00626; EC 2.3.1.9]
  P795_13030: aerobic C4-dicarboxylate transport protein [K11103]
  P795_5515: C4-dicarboxylate transporter DctA [K11103]
  P795_5985: C4-dicarboxylate transport protein [K11103]
  P795_16070: sensor protein [K02668; EC 2.7.13.3]
  P795_16075: type 4 fimbriae expression regulatory protein pilR [K02667]
  P795_14300: RNA polymerase sigma-54 factor [K03092]
  P795_1500: tfp pilus assembly protein, major pilin PilA [K02650]
  P795_3095: hypothetical protein [K02660]
  P795_3090: type IV pilus signal transduction protein PilI [K02659]
  P795_3080: twitching motility protein [K02657]
  P795_3085: type IV pilus response regulator protein PilH [K02658]
  P795_9745: Glutamate/aspartate transport ATP-binding protein gltL [K10004; EC 7.4.2.1]
  P795_9750: glutamate/aspartate transporter [K10002]
  P795_9755: hypothetical protein [K10003]
  P795_9760: glutamate/aspartate transporter [K10001]
  P795_9890: glutaminase-asparaginase [K05597; EC 3.5.1.38]
  P795_11570: cyclic nucleotide-binding domain-containing protein [K10914]
  P795_9815: cyclic nucleotide-binding domain protein [K10914]
  P795_12900: hypothetical protein [K01425; EC 3.5.1.2]
  P795_10030: ubiquinol oxidase subunit I [K00425; EC 7.1.1.7]
  P795_7265: cytochrome D ubiquinol oxidase, subunit I [K00425; EC 7.1.1.7]
  P795_10035: cytochrome d ubiquinol oxidase, subunit II [K00426; EC 7.1.1.7]
  P795_7260: cytochrome d ubiquinol oxidase [K00426; EC 7.1.1.7]
  P795_7255: cyd operon protein YbgT [K00424; EC 7.1.1.7]
  P795_15970: type I secretion outer membrane protein [K12340]
  P795_4045: outer membrane protein [K12340]
  P795_16970: periplasmic protein [K01991]
  P795_16975: Low molecular weight protein-tyrosine-phosphatase [K25307; EC 3.1.3.48]
  P795_6745: protein-tyrosine-phosphatase [K25307; EC 3.1.3.48]
  P795_16980: protein tyrosine kinase [K16692; EC 2.7.10.3]
  P795_4495: UDP-N-acetylglucosamine 2-epimerase [K01791; EC 5.1.3.14]
  P795_16605: N-acylhomoserine lactone synthase, autoinducer synthesis protein [K13061; EC 2.3.1.184]
  P795_13145: putative transmembrane sensor protein FecR [K07165]

Name of this pathway: Two-component system - Acinetobacter baumannii ZW85-1
KEGG pathway abaz02020
Class: Environmental Information Processing > Signal transduction

Two-component signal transduction systems enable bacteria to sense, respond, and adapt to changes in their environment or in their intracellular state. Each two-component system consists of a sensor protein-histidine kinase (HK) and a response regulator (RR). In the prototypical two-component pathway, the sensor HK phosphorylates its own conserved His residue in response to a signal(s) in the environment. Subsequently, the phosphoryl group of HK is transferred onto a specific Asp residue on the RR. The activated RR can then effect changes in cellular physiology, often by regulating gene expression. Two-component pathways thus often enable cells to sense and respond to stimuli by inducing changes in transcription.
